One subsystem of filtered-Reactions.tbl (DriesClose/Validation-PaRMMoSaHN), a genome-scale metabolic model of an organism or community that the file does not name: 3 reactions and 2 genes.

1. adenosylcobyric acid synthase (glutamine-hydrolysing), EC 6.3.5.10
   4 H2O + 4 ATP + 4 L-Glutamine + Adenosyl cobyrinate diamide -> 4 Phosphate + 4 H+ + 4 ADP + 4 L-Glutamate + Adenosylcobyric acid  (cytosol)
   Genes: BCPNCO_05070

2. adenosylcobyric acid:(R)-1-aminopropan-2-yl phosphate ligase, EC 6.3.1.10
   ATP + Adenosylcobyric acid + (R)-1-Aminopropan-2-yl phosphate -> Phosphate + H+ + ADP + Adenosyl cobinamide phosphate  (cytosol)
   Genes: BCPNCO_03150

3. adenosylcobyric acid:(R)-1-aminopropan-2-ol ligase (ADP-forming), EC 6.3.1.10
   ATP + Adenosylcobyric acid + 1-Aminopropan-2-ol -> Phosphate + H+ + ADP + Adenosyl cobinamide  (cytosol)
   Genes: BCPNCO_03150

Subsystem: adenosylcobinamide-GDP biosynthesis from cobyrinate a,c-diamide